Pathway: Methane metabolism - Carnobacterium sp. PL17GRE32
KEGG pathway carn00680
Organism: Carnobacterium sp. PL17GRE32 (Prokaryotes > Bacteria > Bacilli > Carnobacterium)
Projected from a reference pathway through KEGG orthologs, so not all of it need apply to this organism.
Class: Metabolism > Energy metabolism

Methane is metabolized principally by methanotrophs and methanogens in the global carbon cycle. Methanotrophs consume methane as the only source of carbon, while methanogens produce methane as a metabolic byproduct. Methylotrophs, which are microorganisms that can obtain energy for growth by oxidizing one-carbon compounds, such as methanol and methane, are situated between methanotrophs and methanogens. Methanogens can obtain energy for growth by converting a limited number of substrates to methane under anaerobic conditions. Three types of methanogenic pathways are known: CO2 to methane, methanol to methane, and acetate to methane. Methanogens use 2-mercaptoethanesulfonate (CoM; coenzyme M) as the terminal methyl carrier in methanogenesis and have four enzymes for CoM biosynthesis. Coenzyme B-Coenzyme M heterodisulfide reductase (Hdr), requiring for the final reaction steps of methanogenic pathway, is divided into two types: cytoplasmic HdrABC in most methanogens and membrane-bound HdrED in Methanosarcina species. In methanotrophs and methyltrophs methane is oxidized to form formaldehyde, which is at the diverging point for further oxidation to CO2 for energy source and assimilation for biosynthesis. There are three pathways that convert formaldehyde to C2 or C3 compounds: serine pathway, ribulose monophosphate pathway, and xylulose monophosphate pathway. The first two pathways are found in prokaryotes and the third is found in yeast. As a special case of methylotrophs, various amines can be used as carbon sources in trimethylamine metabolism.

## Formaldehyde assimilation, ribulose monophosphate pathway (module M00345, partly present)
(1) D-Ribulose 5-phosphate + Formaldehyde <=> D-arabino-Hex-3-ulose 6-phosphate (R05338, EC 4.1.2.43). Catalysed by 3-hexulose-6-phosphate synthase: hxlA (FPV25_08815).
(2) D-arabino-Hex-3-ulose 6-phosphate <=> D-Fructose 6-phosphate (R05339, EC 5.3.1.27). Catalysed by 6-phospho-3-hexuloisomerase: hxlB (FPV25_08820).
(3) D-Fructose 6-phosphate => D-Fructose 1,6-bisphosphate. ATP + D-Fructose 6-phosphate <=> ADP + D-Fructose 1,6-bisphosphate (R00756, EC 2.7.1.11). Catalysed by 6-phosphofructokinase 1: pfkA (FPV25_06245).
(4) D-Fructose 1,6-bisphosphate <=> D-Glyceraldehyde 3-phosphate. D-Fructose 1,6-bisphosphate <=> Glycerone phosphate + D-Glyceraldehyde 3-phosphate (R01068, EC 4.1.2.13). Catalysed by fructose-bisphosphate aldolase, class I: FPV25_05960.

## Serine biosynthesis, glycerate-3P => serine (module M00020, partly present)
(1) 3-Phospho-D-glycerate => 3-Phosphonooxypyruvate. 3-Phospho-D-glycerate + NAD+ <=> 3-Phosphonooxypyruvate + NADH + H+ (R01513, EC 1.1.1.95). Catalysed by D-3-phosphoglycerate dehydrogenase / 2-oxoglutarate reductase: FPV25_07415.
(2) 3-Phosphonooxypyruvate => O-Phospho-L-serine. O-Phospho-L-serine + 2-Oxoglutarate <=> 3-Phosphonooxypyruvate + L-Glutamate (R04173, EC 2.6.1.52). Catalysed by phosphoserine aminotransferase: serC (FPV25_07420).
(3) O-Phospho-L-serine => L-Serine. Reaction R00582. No gene is listed for this step.

## Further reactions
* Glycine => L-Serine. 5,10-Methylenetetrahydrofolate + Glycine + H2O <=> Tetrahydrofolate + L-Serine (R00945, EC 2.1.2.1). Catalysed by glycine hydroxymethyltransferase: FPV25_00580.
* 2-Phospho-D-glycerate <=> Phosphoenolpyruvate. 2-Phospho-D-glycerate <=> Phosphoenolpyruvate + H2O (R00658, EC 4.2.1.11). Catalysed by enolase 1/2/3: FPV25_01920.
* Acetate <=> Acetyl phosphate. ATP + Acetate <=> ADP + Acetyl phosphate (R00315, EC 2.7.2.1). Catalysed by acetate kinase: FPV25_01315.
* Acetyl phosphate <=> Acetyl-CoA. Acetyl-CoA + Orthophosphate <=> CoA + Acetyl phosphate (R00230, EC 2.3.1.8). Catalysed by phosphate acetyltransferase: pta (FPV25_09045).
* D-Fructose 1,6-bisphosphate => D-Fructose 6-phosphate. D-Fructose 1,6-bisphosphate + H2O <=> D-Fructose 6-phosphate + Orthophosphate (R00762, EC 3.1.3.11). Catalysed by fructose-1,6-bisphosphatase III: FPV25_01980.
* L-Serine => 5,10-Methylenetetrahydromethanopterin. L-Serine + 5,6,7,8-Tetrahydromethanopterin <=> 5,10-Methylenetetrahydromethanopterin + Glycine + H2O (R09099, EC 2.1.2.1). Catalysed by glycine hydroxymethyltransferase: FPV25_00580.
* 2-Phospho-D-glycerate <=> 3-Phospho-D-glycerate (R01518, EC 5.4.2.11, 5.4.2.12). Catalysed by 2,3-bisphosphoglycerate-dependent phosphoglycerate mutase: gpmA (FPV25_05480); 2,3-bisphosphoglycerate-independent phosphoglycerate mutase: FPV25_01915.
* S-(Hydroxymethyl)glutathione => S-Formylglutathione. S-(Hydroxymethyl)glutathione + NAD+ <=> S-Formylglutathione + NADH + H+ (R06983, EC 1.1.1.284). Catalysed by S-(hydroxymethyl)glutathione dehydrogenase / alcohol dehydrogenase: FPV25_00180, FPV25_02815.
* S-Formylglutathione => Formate. S-Formylglutathione + H2O <=> Formate + Glutathione (R00527, EC 3.1.2.12). Catalysed by S-formylglutathione hydrolase: fghA (FPV25_02820).
